Taurine and hypotaurine metabolism - Mannheimia haemolytica 89010807N lktA-
KEGG pathway mhay00430
Organism: Mannheimia haemolytica 89010807N lktA- (Prokaryotes > Bacteria > other Gammaproteobacteria > Mannheimia)
Projected from a reference pathway through KEGG orthologs, so not all of it need apply to this organism.
Class: Metabolism > Metabolism of other amino acids

Phosphate acetyltransferase-acetate kinase pathway, acetyl-CoA => acetate (module M00579, complete in this genome)
1) Acetyl-CoA <=> Acetyl phosphate. Acetyl-CoA + Orthophosphate <=> CoA + Acetyl phosphate (R00230, EC 2.3.1.8). Catalysed by phosphate acetyltransferase: VK67_07135.
2) Acetyl phosphate <=> Acetate. ATP + Acetate <=> ADP + Acetyl phosphate (R00315, EC 2.7.2.1). Catalysed by acetate kinase: VK67_07130.

Modules complete in this genome
- Phosphate acetyltransferase-acetate kinase pathway, acetyl-CoA => acetate (M00579)
